Pathway: Galactose metabolism - Hymenobacter sp. DG25B
KEGG pathway hyd00052
Organism: Hymenobacter sp. DG25B (Prokaryotes > Bacteria > Bacteroidota > Hymenobacter)
Genes are placed on KEGG's reference pathway by orthology. The organism may not use every step.
Class: Metabolism > Carbohydrate metabolism

## Galactose degradation, Leloir pathway, galactose => alpha-D-glucose-1P (module M00632, complete in this genome)
1) D-Galactose <=> alpha-D-Galactose (R10619, EC 5.1.3.3). Catalysed by aldose 1-epimerase: PK28_07025, PK28_16770.
2) alpha-D-Galactose => alpha-D-Galactose 1-phosphate. ATP + alpha-D-Galactose <=> ADP + alpha-D-Galactose 1-phosphate (R01092, EC 2.7.1.6). Catalysed by galactokinase: PK28_07030.
3) alpha-D-Galactose 1-phosphate + UDP-glucose <=> UDP-alpha-D-galactose + D-Glucose 1-phosphate. UDP-glucose + alpha-D-Galactose 1-phosphate <=> D-Glucose 1-phosphate + UDP-alpha-D-galactose (R00955, EC 2.7.7.12). Catalysed by UDPglucose--hexose-1-phosphate uridylyltransferase: PK28_07035.
4) UDP-alpha-D-galactose <=> UDP-glucose. UDP-glucose <=> UDP-alpha-D-galactose (R00291, EC 5.1.3.2). Catalysed by UDP-glucose 4-epimerase: PK28_02505.

## Further reactions
* UDP-alpha-D-galactose <=> UDP-alpha-D-galactofuranose (R00505, EC 5.4.99.9). Catalysed by UDP-galactopyranose mutase: PK28_15385.
* D-Galactonate => 2-Dehydro-3-deoxy-D-galactonate. D-Galactonate <=> 2-Dehydro-3-deoxy-D-galactonate + H2O (R03033, EC 4.2.1.6). Catalysed by galactonate dehydratase: PK28_17955.
* D-Tagatose 6-phosphate <=> D-Tagatose 1,6-bisphosphate. D-Tagatose 6-phosphate + ATP <=> D-Tagatose 1,6-bisphosphate + ADP (R03236, EC 2.7.1.11). Catalysed by 6-phosphofructokinase 1: PK28_11640; 6-phosphofructokinase 2: PK28_04755.
* D-Tagatose 6-phosphate <=> D-Tagatose 1,6-bisphosphate. CTP + D-Tagatose 6-phosphate <=> CDP + D-Tagatose 1,6-bisphosphate (R03237, EC 2.7.1.11). Catalysed by 6-phosphofructokinase 1: PK28_11640; 6-phosphofructokinase 2: PK28_04755.
* D-Tagatose 6-phosphate <=> D-Tagatose 1,6-bisphosphate. UTP + D-Tagatose 6-phosphate <=> UDP + D-Tagatose 1,6-bisphosphate (R03238, EC 2.7.1.11). Catalysed by 6-phosphofructokinase 1: PK28_11640; 6-phosphofructokinase 2: PK28_04755.
* D-Tagatose 6-phosphate <=> D-Tagatose 1,6-bisphosphate. ITP + D-Tagatose 6-phosphate <=> IDP + D-Tagatose 1,6-bisphosphate (R03239, EC 2.7.1.11). Catalysed by 6-phosphofructokinase 1: PK28_11640; 6-phosphofructokinase 2: PK28_04755.
* D-Galactose <=> D-Tagatose (R13545, EC 5.3.1.4). Catalysed by L-arabinose isomerase: PK28_16755.
* Lactose => alpha-D-Glucose + D-Galactose. Lactose + H2O <=> alpha-D-Glucose + D-Galactose (R01678, EC 3.2.1.23). Catalysed by beta-galactosidase: PK28_17475.
* alpha-D-Glucose <=> alpha-D-Glucose 6-phosphate. ATP + alpha-D-Glucose <=> ADP + alpha-D-Glucose 6-phosphate (R01786, EC 2.7.1.2). Catalysed by glucokinase: PK28_17700.
* Galactan => D-Galactose. Galactan + H2O <=> D-Galactose + Galactan (R01105, EC 3.2.1.23). Catalysed by beta-galactosidase: PK28_17475.
* Sucrose => D-Glucose + D-Fructose. Sucrose + H2O <=> D-Fructose + D-Glucose (R00801, EC 3.2.1.20). Catalysed by alpha-glucosidase: PK28_13435.
* D-Glucose 1-phosphate <=> alpha-D-Glucose 6-phosphate (R00959, EC 5.4.2.2). Catalysed by phosphoglucomutase: PK28_12195.

## Modules complete in this genome
* Galactose degradation, Leloir pathway, galactose => alpha-D-glucose-1P (M00632)
* UDP-Gal biosynthesis, Gal => UDP-Gal (M00554)
* UDP-Galf biosynthesis, UDP-Glc => UDP-Galf (M01004)
